Cardiolipin Biosynthesis CL(a-13:0/20:0/21:0/21:0) (SMP0711283)

Organism: Rattus norvegicus
Category: Metabolite Pathway / Metabolic
Propagated by homology from SMP0245948

Summary:
Cardiolipin (CL) is an important component of the inner mitochondrial membrane where it constitutes about 20% of the total lipid composition. It is essential for the optimal function of numerous enzymes that are involved in mitochondrial energy metabolism (Wikipedia). Cardiolipin biosynthesis occurs mainly in the mitochondria, but there also exists an alternative synthesis route for CDP-diacylglycerol that takes place in the endoplasmic reticulum. This second route may supplement this pathway. All membrane-localized enzymes are coloured dark green in the image. First, dihydroxyacetone phosphate (or glycerone phosphate) from glycolysis is used by the cytosolic enzyme glycerol-3-phosphate dehydrogenase [NAD(+)] to synthesize sn-glycerol 3-phosphate. Second, the mitochondrial outer membrane enzyme glycerol-3-phosphate acyltransferase esterifies an acyl-group to the sn-1 position of sn-glycerol 3-phosphate to form 1-acyl-sn-glycerol 3-phosphate (lysophosphatidic acid or LPA). Third, the enzyme 1-acyl-sn-glycerol-3-phosphate acyltransferase converts LPA into phosphatidic acid (PA or 1,2-diacyl-sn-glycerol 3-phosphate) by esterifying an acyl-group to the sn-2 position of the glycerol backbone. PA is then transferred to the inner mitochondrial membrane to continue cardiolipin synthesis. Fourth, magnesium-dependent phosphatidate cytidylyltransferase catalyzes the conversion of PA into CDP-diacylglycerol. Fifth, CDP-diacylglycerol--glycerol-3-phosphate 3-phosphatidyltransferase synthesizes phosphatidylglycerophosphate (PGP). Sixth, phosphatidylglycerophosphatase and protein-tyrosine phosphatase dephosphorylates PGP to form phosphatidylglycerol (PG). Last, cardiolipin synthase catalyzes the synthesis of cardiolipin by transferring a phosphatidyl group from a second CDP-diacylglycerol to PG. It requires a divalent metal cation cofactor.

References:
PMID 15057822, PMID 22673903, PMID 15489334, PMID 15632090